Pyrimidine metabolism in an organism or community that the file does not name
Subsystem of TBhypo3838_SEED_model (joshamilton/Hamilton_acI_2017), a genome-scale metabolic model of an organism or community that the file does not name. It holds 17 reactions and 14 genes.
The model file names no subsystems; reactions are grouped by the subsystem or pathway that their identifiers have in BiGG, VMH, KEGG or MetaCyc, so a group may be only a fragment of its pathway.

reaction | equation | compartment | EC | gene rule | PMID
rxn01678_c0: ATP:nucleoside-diphosphate phosphatransferase | ATP + dUDP ⇌ dUTP + ADP | cytosol_0 | 2.7.4.6 | TBhypo3838_CDS_860 | -
rxn01519_c0: dUTP nucleotidohydrolase | dUTP + H2O → PPi + dUMP | cytosol_0 | 3.6.1.23 | TBhypo3838_CDS_471 | -
rxn00710_c0: Orotidine-5'-phosphate carboxy-lyase | H+ + Orotidylic acid → UMP + CO2 | cytosol_0 | 4.1.1.23 | TBhypo3838_CDS_904 | -
rxn00117_c0: ATP:nucleoside-diphosphate phosphatransferase | ATP + UDP ⇌ UTP + ADP | cytosol_0 | 2.7.4.6 | TBhypo3838_CDS_860 | -
rxn00410_c0: UTP:ammonia ligase(ADP-forming) | ATP + NH3 + UTP ⇌ 2 H+ + Phosphate + ADP + CTP | cytosol_0 | 6.3.4.2 | TBhypo3838_CDS_759 | -
rxn00409_c0: ATP:nucleoside-diphosphate phosphatransferase | ATP + CDP ⇌ ADP + CTP | cytosol_0 | 2.7.4.6 | TBhypo3838_CDS_860 | -
rxn00412_c0: UTP:ammonia ligase(ADP-forming) | ATP + H2O + UTP + L-Glutamine → 2 H+ + Phosphate + L-Glutamate + ADP + CTP | cytosol_0 | 6.3.4.2 | TBhypo3838_CDS_759 | -
rxn01673_c0: ATP:nucleoside-diphosphate phosphatransferase | ATP + dCDP ⇌ dCTP + ADP | cytosol_0 | 2.7.4.6 | TBhypo3838_CDS_860 | -
rxn01368_c0: Cytidine aminohydrolase | Cytidine + H+ + H2O → Uridine + NH3 | cytosol_0 | 3.5.4.5 | TBhypo3838_CDS_727 | -
rxn01360_c0: (S)-Dihydroorotate:oxygen oxidoreductase | S-Dihydroorotate + O2 → Orotate + H2O2 | cytosol_0 | 1.3.99.11 | TBhypo3838_CDS_902 and TBhypo3838_CDS_903 | -
rxn01800_c0: Deoxycytidine aminohydrolase | H+ + H2O + Deoxycytidine → Deoxyuridine + NH3 | cytosol_0 | 3.5.4.5 | TBhypo3838_CDS_727 | -
rxn01799_c0: deoxyuridine:orthophosphate 2-deoxy-D-ribosyltransferase | Deoxyuridine + H+ + Phosphate ⇌ Uracil + deoxyribose-1-phosphate | cytosol_0 | 2.4.2.4 | TBhypo3838_CDS_722 | -
rxn00776_c0: Uracil hydro-lyase (adding D-ribose 5-phosphate) | Uracil + ribose-5-phosphate → H2O + Pseudouridine 5'-phosphate | cytosol_0 | 4.2.1.70 | (unknown gene and TBhypo3838_CDS_696) or unknown genes and TBhypo3838_CDS_947 and unknown gene and TBhypo3838_CDS_753) | -
rxn01146_c0: Thymidine:orthophosphate deoxyribosyltransferase | H+ + Thymidine + Phosphate ⇌ Thymine + deoxyribose-1-phosphate | cytosol_0 | 2.4.2.4 | TBhypo3838_CDS_726 | -
rxn00414_c0: Carbon-dioxide:L-glutamine amido-ligase (ADP-forming, | 2 ATP + H2O + L-Glutamine + H2CO3 → H+ + Phosphate + Carbamoylphosphate + L-Glutamate + 2 ADP | cytosol_0 | 6.3.5.5 | unknown gene and TBhypo3838_CDS_901 | -
rxn01512_c0: ATP:nucleoside-diphosphate phosphatransferase | ATP + dTDP ⇌ TTP + ADP | cytosol_0 | 2.7.4.6 | TBhypo3838_CDS_860 | -
rxn05289_c0: TRDR | trdox + H+ + NADPH ⇌ NADP + trdrd | cytosol_0 | 1.8.1.9 | TBhypo3838_CDS_845 | -

Genes: TBhypo3838_CDS_860, TBhypo3838_CDS_904, TBhypo3838_CDS_471, TBhypo3838_CDS_727, TBhypo3838_CDS_759, TBhypo3838_CDS_696, TBhypo3838_CDS_947, TBhypo3838_CDS_753, TBhypo3838_CDS_902, TBhypo3838_CDS_903, TBhypo3838_CDS_726, TBhypo3838_CDS_901, TBhypo3838_CDS_845, TBhypo3838_CDS_722